TBhypo3219Balanced (celawson87/reverseEcology): Coenzyme A Biosynthesis|Branched-Chain Amino Acid Biosynthesis
Organism: an organism or community that the file does not name
6 reactions and 1 gene.

reaction | equation | compartment | EC | gene rule | PMID
rxn03435: (R)-2,3-Dihydroxy-3-methylpentanoate:NADP+ oxidoreductase | NADP + 2,3-Dihydroxy-3-methylvalerate <-> H+ + NADPH + (R)-3-Hydroxy-3-methyl-2-oxopentanoate | cytoplasm | 1.1.1.86 | kb|g.234901.CDS.508 | -
rxn03436: (S)-2-Aceto-2-hydroxybutanoate:NADP+ oxidoreductase (isomerizing) | 2-Aceto-2-hydroxybutanoate <-> (R)-3-Hydroxy-3-methyl-2-oxopentanoate | cytoplasm | 1.1.1.86, 5.4.99.3 | kb|g.234901.CDS.508 | -
rxn02187: 2-Acetolactate methylmutase | ALCTT <-> 2-Oxo-3-hydroxyisovalerate | cytoplasm | 5.4.99.3, 1.1.1.86 | kb|g.234901.CDS.508 | -
rxn03068: (R)-2,3-Dihydroxy-3-methylbutanoate:NADP+ oxidoreductase | NADP + 2,3-Dihydroxy-isovalerate <-> H+ + NADPH + 2-Oxo-3-hydroxyisovalerate | cytoplasm | 1.1.1.86 | kb|g.234901.CDS.508 | -
rxn02186: 2,3-Dihydroxy-3-methylbutanoate:NADP+ oxidoreductase (isomerizing) | H+ + NADPH + ALCTT <-> NADP + 2,3-Dihydroxy-isovalerate | cytoplasm | 1.1.1.86 | kb|g.234901.CDS.508 | -
rxn01790: (R)-Pantoate:NADP+ 2-oxidoreductase | NADP + Pantoate <-> H+ + NADPH + 2-Dehydropantoate | cytoplasm | 1.1.1.169 | kb|g.234901.CDS.508 | -